EMBL GEMs Lactobacillus fermentum IFO 3956: Amino acids and related molecules
Organism: Lactobacillus fermentum IFO 3956
12 reactions and 11 genes.
The model file names no subsystems; reactions are grouped by the subsystem or pathway that their identifiers have in BiGG, VMH, KEGG or MetaCyc, so a group may be only a fragment of its pathway.

reaction | equation | compartment | EC | gene rule | PMID
APATi: Tetrahydrodipicolinate acetyltransferase | Acetyl-CoA + H2O + 2,3,4,5-Tetrahydrodipicolinate => CoA + N Acetyl L 2 amino 6 oxopimelate | cytosol | 2.3.1.-, 2.3.1.89 | dapD [WP_003683238_1] | -
APTA1i: Acetyl L L diaminopimelate aminotransferase | L-Glutamate + N Acetyl L 2 amino 6 oxopimelate => 2-Oxoglutarate + N6 Acetyl LL 2 6 diaminopimelate | cytosol | - | WP_012391183.1 | -
ADPDA: N6 acetyl LL 2 6 diaminoheptanedioate amidohydrolase | H2O + N6 Acetyl LL 2 6 diaminopimelate <=> LL-2,6-Diaminoheptanedioate + Acetate | cytosol | - | WP_012391181.1 | -
IG3PS_1: Imidazole glycerol 3 phosphate synthase | L-Glutamine + 5-[(5-phospho-1-deoxyribulos-1-ylamino)methylideneamino]-1-(5-phosphoribosyl)imidazole-4-carboxamide => 5-Amino-1-(5-Phospho-D-ribosyl)imidazole-4-carboxamide + D-erythro-1-(Imidazol-4-yl)glycerol 3-phosphate + L-Glutamate + 2 H+ | cytosol | 2.4.2.-, 4.1.3.-, 4.3.2. | WP_012391118.1 | -
HSTPTr: Histidinol phosphate transaminase | L-Glutamate + 3-(Imidazol-4-yl)-2-oxopropyl phosphate => 2-Oxoglutarate + H+ + L-Histidinol phosphate | cytosol | 2.6.1.9 | WP_012391116.1 or WP_012391119.1 | -
PRAMPC_1: Phosphoribosyl AMP cyclohydrolase | H+ + H2O + 1-(5-Phosphoribosyl)-AMP => 1-(5-Phosphoribosyl)-5-[(5-phosphoribosylamino)methylideneamino]imidazole-4-carboxamide | cytosol | 3.5.4.19 | WP_003685131.1 | -
SHSL3: O succinylhomoserine lyase  methanethiol | O-Succinyl-L-homoserine + Methanethiol => H+ + L-Methionine + Succinate | cytosol | 4.2.99.9 | WP_012391158.1 | -
METSR_R2: L methionine R oxide  H2O2 | Hydrogen peroxide + L-Methionine => H2O + L methionine R oxide | cytosol | - | WP_012391208.1 | -
METSR_R1: L methionine R oxide reductase  trdrd | Reduced thioredoxin + L methionine R oxide => H2O + L-Methionine + Oxidized thioredoxin | cytosol | - | WP_012391208.1 | -
METSR_S2: L methionine S oxide reductase  H2O2 | Hydrogen peroxide + L-Methionine => H2O + L Methionine S oxide | cytosol | - | msrA [WP_003681833_1] | -
METSR_S1: L methionine S oxide reductase  trdrd | Reduced thioredoxin + L Methionine S oxide => H2O + L-Methionine + Oxidized thioredoxin | cytosol | 1.8.4.13, 1.8.4.14 | msrA [WP_003681833_1] | -
TRPAS1: Tryptophanase  L cysteine | L-Cysteine + H2O => H+ + Hydrogen sulfide + Ammonium + Pyruvate | cytosol | 4.4.1.1, 4.4.1.28, 4.4.1.8 | WP_003684781.1 | -

Genes: WP_012391181.1, dapD, WP_012391183.1, WP_012391116.1, WP_012391119.1, WP_012391118.1, WP_012391208.1, msrA, WP_003685131.1, WP_012391158.1, WP_003684781.1